One subsystem of AGORA2 Photobacterium sp SKA34, a genome-scale metabolic model of Photobacterium sp SKA34, version 2.01: 22 reactions and 15 genes.
Reactions are grouped by the subsystem they have in other AGORA2 strains.

reaction | equation | compartment | EC | gene rule | PMID
ATP synthase (four protons for one ATP), periplasmatic | ADP [cytoplasm] + 4 H+ [periplasm] + phosphate [cytoplasm] → ATP [cytoplasm] + H2O [cytoplasm] + 3 H+ [cytoplasm] | several | - | - | -
cytochrome-c oxidase (2 protons) | 2 Ferrocytochrome C + 2 H+ + 0.5 O2 → 2 Ferricytochrome c + H2O | cytoplasm | 1.9.3.1 | Photobacterium_sp_SKA34__.RAST.CDS.129 or Photobacterium_sp_SKA34__.RAST.CDS.130 or Photobacterium_sp_SKA34__.RAST.CDS.2088 or Photobacterium_sp_SKA34__.RAST.CDS.2089 or Photobacterium_sp_SKA34__.RAST.CDS.132 | -
cytochrome-c oxidase (H+/e- = 2), periplasmatic | 2 Ferrocytochrome C [cytoplasm] + 6 H+ [cytoplasm] + 0.5 O2 [cytoplasm] → 2 Ferricytochrome c [cytoplasm] + H2O [cytoplasm] + 4 H+ [periplasm] | several | - | - | -
cytochrome oxidase bd (ubiquinol-8: 2 protons), periplasmatic | 2 H+ [cytoplasm] + 0.5 O2 [cytoplasm] + Ubiquinol-8 [cytoplasm] → H2O [cytoplasm] + 2 H+ [periplasm] + Ubiquinone-8 [cytoplasm] | several | - | - | -
formate dehydrogenase (quinone-8: 2 protons), periplasmatic | Formate [cytoplasm] + 3 H+ [cytoplasm] + Ubiquinone-8 [cytoplasm] → CO2 [cytoplasm] + 2 H+ [periplasm] + Ubiquinol-8 [cytoplasm] | several | - | - | -
ferredoxin oxidoreductase | Reduced ferredoxin + NADP+ ⇌ Oxidized ferredoxin + H+ + NADPH | cytoplasm | 1.18.1.2 | Photobacterium_sp_SKA34__.RAST.CDS.4489 | -
hydrogenase (ubiquinone-8: 2 protons), periplasmatic | Hydrogen [cytoplasm] + 2 H+ [cytoplasm] + Ubiquinone-8 [cytoplasm] → 2 H+ [periplasm] + Ubiquinol-8 [cytoplasm] | several | - | - | -
NADH dehydrogenase (ubiquinone-8 ) | H+ + NADH + Ubiquinone-8 → NAD+ + Ubiquinol-8 | cytoplasm | 1.6.5.3 | Photobacterium_sp_SKA34__.RAST.CDS.2677 or Photobacterium_sp_SKA34__.RAST.CDS.2027 | -
NADH dehydrogenase (ubiquinone-8 & 3.5 protons), periplasmatic | 4.5 H+ [cytoplasm] + NADH [cytoplasm] + Ubiquinone-8 [cytoplasm] → 3.5 H+ [periplasm] + NAD+ [cytoplasm] + Ubiquinol-8 [cytoplasm] | several | - | - | -
Nitrate reductase (Ubiquinol-8), periplasmatic | 2 H+ [cytoplasm] + Nitrate [cytoplasm] + Ubiquinol-8 [cytoplasm] → H2O [cytoplasm] + 2 H+ [periplasm] + Nitrite [cytoplasm] + Ubiquinone-8 [cytoplasm] | several | - | - | -
nitrite Reductase (NADH) | 5 H+ + 3 NADH + Nitrite → 2 H2O + 3 NAD+ + Ammonium | cytoplasm | 1.7.1.15 | Photobacterium_sp_SKA34__.RAST.CDS.3132 and Photobacterium_sp_SKA34__.RAST.CDS.3138 and Photobacterium_sp_SKA34__.RAST.CDS.3131 | -
Nitrite reductase (NADP) | 5 H+ + 3 NADPH + Nitrite → 2 H2O + 3 NADP+ + Ammonium | cytoplasm | 1.7.1.4 | Photobacterium_sp_SKA34__.RAST.CDS.3132 or Photobacterium_sp_SKA34__.RAST.CDS.3131 | -
cytochrome oxidase bd (menaquinol-8: 2 protons), periplasmatic | 2 H+ [cytoplasm] + Menaquinol 8 [cytoplasm] + 0.5 O2 [cytoplasm] → H2O [cytoplasm] + 2 H+ [periplasm] + Menaquinone 8 [cytoplasm] | several | - | - | -
NADH dehydrogenase (menaquinone-8 & 0 protons) | H+ + Menaquinone 8 + NADH → Menaquinol 8 + NAD+ | cytoplasm | 1.6.5.3 | Photobacterium_sp_SKA34__.RAST.CDS.2027 or Photobacterium_sp_SKA34__.RAST.CDS.2677 | -
Dimethyl sulfoxide reductase (Menaquinol 8) | Dimethyl sulfoxide + Menaquinol 8 → Dimethyl sulfide + H2O + Menaquinone 8 | cytoplasm | 1.8.5.3 | (Photobacterium_sp_SKA34__.RAST.CDS.3001 or Photobacterium_sp_SKA34__.RAST.CDS.2960) and Photobacterium_sp_SKA34__.RAST.CDS.2999 and Photobacterium_sp_SKA34__.RAST.CDS.3000 | -
Nitrate reductase (Menaquinol-8), periplasmatic | 2 H+ [cytoplasm] + Menaquinol 8 [cytoplasm] + Nitrate [cytoplasm] → H2O [cytoplasm] + 2 H+ [periplasm] + Menaquinone 8 [cytoplasm] + Nitrite [cytoplasm] | several | - | - | -
Trimethylamine N-oxide reductase (menaquinol 8) | H+ + Menaquinol 8 + Trimethylamine N-oxide → H2O + Menaquinone 8 + trimethylamine | cytoplasm | 1.6.6.9 | (Photobacterium_sp_SKA34__.RAST.CDS.2960 or Photobacterium_sp_SKA34__.RAST.CDS.3001) and Photobacterium_sp_SKA34__.RAST.CDS.2999 and Photobacterium_sp_SKA34__.RAST.CDS.3000 | -
Trimethylamine N-oxide reductase menaquinol 8 (extracellular) irreversible, periplasmatic | H+ [periplasm] + Menaquinol 8 [cytoplasm] + Trimethylamine N-oxide [periplasm] → H2O [periplasm] + Menaquinone 8 [cytoplasm] + trimethylamine [periplasm] | several | - | - | -
Trimethylamine N-oxide reductase demethylmenaquinol 8 (extracellular), periplasmatic | 2-Demethylmenaquinol 8 [cytoplasm] + H+ [periplasm] + Trimethylamine N-oxide [periplasm] ⇌ 2-Demethylmenaquinone 8 [cytoplasm] + H2O [periplasm] + trimethylamine [periplasm] | several | - | - | -
NADH dehydrogenase (demethylmenaquinone-8 & 0 protons) | 2-Demethylmenaquinone 8 + H+ + NADH → 2-Demethylmenaquinol 8 + NAD+ | cytoplasm | 1.6.5.3 | Photobacterium_sp_SKA34__.RAST.CDS.2027 or Photobacterium_sp_SKA34__.RAST.CDS.2677 | -
Dimethyl sulfoxide reductase (Demethylmenaquinol 8) | 2-Demethylmenaquinol 8 + Dimethyl sulfoxide → 2-Demethylmenaquinone 8 + Dimethyl sulfide + H2O | cytoplasm | 1.8.5.3 | (Photobacterium_sp_SKA34__.RAST.CDS.3001 or Photobacterium_sp_SKA34__.RAST.CDS.2960) and Photobacterium_sp_SKA34__.RAST.CDS.2999 and Photobacterium_sp_SKA34__.RAST.CDS.3000 | -
Trimethylamine N-oxide reductase (demethylmenaquinol 8) | 2-Demethylmenaquinol 8 + H+ + Trimethylamine N-oxide → 2-Demethylmenaquinone 8 + H2O + trimethylamine | cytoplasm | 1.6.6.9 | Photobacterium_sp_SKA34__.RAST.CDS.3000 and (Photobacterium_sp_SKA34__.RAST.CDS.2960 or Photobacterium_sp_SKA34__.RAST.CDS.3001) and Photobacterium_sp_SKA34__.RAST.CDS.2999 | -

Subsystem: Respiration